Gut microbiome atlas model msp_0062: D-Alanine metabolism
Organism: Odoribacter splanchnicus (metagenomic species pangenome msp_0062)
3 reactions.
The model file names no subsystems; reactions are grouped by the subsystem or pathway that their identifiers have in BiGG, VMH, KEGG or MetaCyc, so a group may be only a fragment of its pathway.

1. L-Alanine racemase, EC 5.1.1.1
   L-Alanine <-> D-Alanine  (cytosol)

2. D-AlanineD-Alanine ligase (ADP-forming), EC 6.3.2.4
   ATP + 2 D-Alanine -> ADP + Phosphate + H+ + Ala-Ala  (cytosol)

3. D-Alanine:poly(ribitol phosphate) ligase (AMP-forming), EC 6.1.1.13
   ATP + D-Alanine + (Ribitol phosphate)n <-> PPi + AMP + O-D-Alanyl-poly(ribitol phosphate)  (cytosol)